Fatty acid oxidation in Salmonella enterica subsp enterica serovar Agona str 06 O 05
Subsystem of AGORA2 Salmonella enterica subsp enterica serovar Agona str 06 O 05, a genome-scale metabolic model of Salmonella enterica subsp enterica serovar Agona str 06 O 05, version 2.01. It holds 21 reactions and 19 genes.

1. acetyl-CoA C-acyltransferase (butanoyl-CoA) (r) (ACACT2r), EC 2.3.1.16
   Acetyl-CoA + Butanoyl-CoA ⇌ 3-Oxohexanoyl-CoA + CoA  (cytosol)
   Genes: (SA06_RS20315 or WP_000438781.1 or WP_001248128.1 or SA06_RS25410) or (SA06_RS25410 or SA06_RS08210 or WP_000665980.1 or SA06_RS20315)

2. acetyl-CoA C-acyltransferase (hexanoyl-CoA) (r) (ACACT3r), EC 2.3.1.16
   Acetyl-CoA + Hexanoyl-CoA (n-C6:0CoA) ⇌ 3-Oxooctanoyl-CoA + CoA  (cytosol)
   Genes: WP_000438781.1 or WP_001248128.1 or SA06_RS20315 or SA06_RS25410

3. acetyl-CoA C-acyltransferase (octanoyl-CoA) (r) (ACACT4r), EC 2.3.1.16
   Acetyl-CoA + Octanoyl-CoA (n-C8:0CoA) ⇌ 3-Oxodecanoyl-CoA + CoA  (cytosol)
   Genes: WP_000438781.1 or WP_001248128.1 or SA06_RS20315 or SA06_RS25410

4. acetyl-CoA C-acyltransferase (decanoyl-CoA) (r) (ACACT5r), EC 2.3.1.16
   Acetyl-CoA + Decanoyl-CoA (n-C10:0CoA) ⇌ 3-Oxododecanoyl-CoA + CoA  (cytosol)
   Genes: SA06_RS20315 or WP_000438781.1 or WP_001248128.1 or SA06_RS25410

5. acetyl-CoA C-acyltransferase (dodecanoyl-CoA) (r) (ACACT6r), EC 2.3.1.16
   Acetyl-CoA + Dodecanoyl-CoA (n-C12:0CoA) ⇌ 3-Oxotetradecanoyl-CoA + CoA  (cytosol)
   Genes: SA06_RS25410 or SA06_RS20315 or WP_000438781.1 or WP_001248128.1

6. acetyl-CoA C-acyltransferase (tetradecanoyl-CoA) (r) (ACACT7r), EC 2.3.1.16
   Acetyl-CoA + Tetradecanoyl-CoA (n-C14:0CoA) ⇌ 3-oxopalmitoyl-CoA(4-) + CoA  (cytosol)
   Genes: WP_001248128.1 or WP_000438781.1 or SA06_RS20315 or SA06_RS25410

7. O-Acylcarnitine acylhydrolase (ACAH)
   H2O + O-Acylcarnitine ⇌ R total + L-Carnitine + H+  (cytosol)
   Genes: WP_000815468.1 or SA06_RS26150

8. crotonobetainyl-CoA: carnitine CoA transferase (CRNCBCT), EC 2.8.3.21
   L-Carnitine + crotonobetainyl-CoA ⇌ L-Carnitinyl-CoA + crotonobetaine  (cytosol)
   Genes: SA06_RS08755

9. Butyrobetainyl-CoA conversion to crotonobetainyl-CoA (BBTCOAOX)
   gamma-butyrobetainyl-CoA + NAD+ ⇌ crotonobetainyl-CoA + H+ + NADH  (cytosol)

10. Acylcoa Hydrolase, Cis, Cis-11, 14-Eicosadienoyl Coenzyme A (CE4843HYDc)
   cis,cis-11,14-eicosadienoyl-CoA + H2O → CoA + Cis,Cis-11,14-Eicosadienoic Acid + H+  (cytosol)
   Genes: WP_000425488.1 or SA06_RS20865

11. (13Z,16Z)-Docosadi-13,16-enoyl-CoA hydrolase (DCOAH)
   (13Z,16Z)-Docosadi-13,16-enoyl-CoA + H2O ⇌ CoA + 13,16-Docosadienoic acid + 2 H+  (cytosol)
   Genes: WP_000425488.1 or SA06_RS20865

12. fatty-acyl-ACP hydrolase (FA80ACPHi), EC 3.1.2.21
   H2O + Octanoyl-ACP (n-C8:0ACP) → acyl carrier protein + H+ + octanoate (n-C8:0)  (cytosol)
   Genes: SA06_RS20865 or WP_000425488.1

13. Acetyl Coenzyme A Acp Transacylase (ACOATA), EC 2.3.1.38
   acyl carrier protein + Acetyl-CoA ⇌ Acetyl-ACP + CoA  (cytosol)
   Genes: SA06_RS19060 and SA06_RS19040

14. fatty-acyl-ACP hydrolase (FAACPH)
   Decanoyl-ACP (n-C10:0ACP) + H2O ⇌ acyl carrier protein + caprate + H+  (cytosol)
   Genes: WP_000425488.1 or SA06_RS20865

15. Malonyl Coenzyme A-Acp Transacylase (MCOATA), EC 2.3.1.85
   acyl carrier protein + Malonyl-CoA ⇌ CoA + Malonyl-[acyl-carrier protein]  (cytosol)
   Genes: SA06_RS19055

16. (3S)-3-Hydroxyacyl-CoA:NAD+ oxidoreductase (HACLCOAOR)
   (S)-3-Hydroxyacyl-CoA + NAD+ ⇌ 3-Oxoacyl-CoA + H+ + NADH  (cytosol)
   Genes: SA06_RS20320 or SA06_RS25415

17. Palmitoyl Coenzyme A Hydrolase (HMR_0366), EC 3.1.2.2
   clupanodonyl CoA + H2O → clupanodonic acid + CoA + H+  (cytosol)
   Genes: SA06_RS20865 or WP_000425488.1

18. Palmitoyl Coenzyme A Hydrolase (HMR_0382), EC 3.1.2.2
   11Z,14Z,17Z-Eicosatrienoyl Coenzyme A + H2O → 11,14,17-Eicosatrienoic acid + CoA + H+  (cytosol)
   Genes: WP_000425488.1 or SA06_RS20865

19. Palmitoyl Coenzyme A Hydrolase (HMR_0414), EC 3.1.2.2
   adrenyl coenzyme A + H2O → adrenic acid + CoA + H+  (cytosol)
   Genes: WP_000425488.1 or SA06_RS20865

20. Palmitoyl-CoA:retinol O-acyltransferase (PCOAAT)
   O2 + Palmitoyl-CoA (n-C16:0CoA) + All-trans-Retinol → Retinyl Palmitate + CoA + H2O  (cytosol)
   Genes: WP_000086692.1 or SA06_RS20560

21. (5-Glutamyl)-Peptide:Amino-Acid 5-Glutamyltransferase Arachidonic Acid Metabolism (r0641), EC 3.4.19.14
   H2O + leukotriene C4(2-) ⇌ L-glutamate + Leukotriene D4  (cytosol)
   Genes: WP_001113057.1

Genes: SA06_RS20315, WP_000438781.1, WP_001248128.1, SA06_RS25410, SA06_RS08210, WP_000665980.1, WP_000815468.1, SA06_RS26150, SA06_RS19060, SA06_RS19040, WP_000425488.1, SA06_RS20865, SA06_RS08755, SA06_RS20320, SA06_RS25415, SA06_RS19055, WP_000086692.1, SA06_RS20560, WP_001113057.1